Peptidoglycan biosynthesis - Serratia sp. FGI94
KEGG pathway smaf00550
Organism: Serratia sp. FGI94 (Prokaryotes > Bacteria > Enterobacteria > Serratia)
Projected from a reference pathway through KEGG orthologs, so not all of it need apply to this organism.
Class: Metabolism > Glycan biosynthesis and metabolism

Peptidoglycan is a macromolecule made of long aminosugar strands cross-linked by short peptides. It forms the cell wall in bacteria surrounding the cytoplasmic membrane. The glycan strands are typically comprised of repeating N-acetylglucosamine (GlcNAc) and N-acetylmuramic acid (MurNAc) disaccharides. Each MurNAc is linked to a peptide of three to five amino acid residues. Disaccharide subunits are first assembled on the cytoplasmic side of the bacterial membrane on a polyisoprenoid anchor (lipid I and II). Polymerization of disaccharide subunits by transglycosylases and cross-linking of glycan strands by transpeptidases occur on the other side of the membrane. Bacterial cell wall biosynthesis inhibitors form a major class of antibiotics.

## Reactions
  UDP-N-acetyl-alpha-D-glucosamine => UDP-N-acetyl-3-(1-carboxyvinyl)-D-glucosamine. Phosphoenolpyruvate + UDP-N-acetyl-alpha-D-glucosamine <=> UDP-N-acetyl-3-(1-carboxyvinyl)-D-glucosamine + Orthophosphate (R00660, EC 2.5.1.7). Catalysed by UDP-N-acetylglucosamine 1-carboxyvinyltransferase: D781_4094.
  UDP-N-acetyl-3-(1-carboxyvinyl)-D-glucosamine => UDP-N-acetylmuramate. UDP-N-acetylmuramate + NAD+ <=> UDP-N-acetyl-3-(1-carboxyvinyl)-D-glucosamine + NADH + H+ (R03191, EC 1.3.1.98). Catalysed by UDP-N-acetylmuramate dehydrogenase: D781_0239.
  UDP-N-acetylmuramate => UDP-N-acetylmuramoyl-L-alanine. ATP + UDP-N-acetylmuramate + L-Alanine <=> ADP + Orthophosphate + UDP-N-acetylmuramoyl-L-alanine (R03193, EC 6.3.2.8). Catalysed by UDP-N-acetylmuramate--alanine ligase: D781_0716.
  UDP-N-acetylmuramoyl-L-alanine => UDP-N-acetylmuramoyl-L-alanyl-D-glutamate. ATP + UDP-N-acetylmuramoyl-L-alanine + D-Glutamate <=> ADP + Orthophosphate + UDP-N-acetylmuramoyl-L-alanyl-D-glutamate (R02783, EC 6.3.2.9). Catalysed by UDP-N-acetylmuramoylalanine--D-glutamate ligase: D781_0713.
  UDP-N-acetylmuramoyl-L-alanyl-gamma-D-glutamyl-L-lysine + D-Alanyl-D-alanine => UDPMurNAc(oyl-L-Ala-D-gamma-Glu-L-Lys-D-Ala-D-Ala). ATP + UDP-N-acetylmuramoyl-L-alanyl-gamma-D-glutamyl-L-lysine + D-Alanyl-D-alanine <=> ADP + Orthophosphate + UDPMurNAc(oyl-L-Ala-D-gamma-Glu-L-Lys-D-Ala-D-Ala) (R04573, EC 6.3.2.10). Catalysed by UDP-N-acetylmuramoyl-tripeptide--D-alanyl-D-alanine ligase: D781_0711.
  UDPMurNAc(oyl-L-Ala-D-gamma-Glu-L-Lys-D-Ala-D-Ala) + di-trans,poly-cis-Undecaprenyl phosphate => MurAc(oyl-L-Ala-D-gamma-Glu-L-Lys-D-Ala-D-Ala)-diphospho-undecaprenol. UDPMurNAc(oyl-L-Ala-D-gamma-Glu-L-Lys-D-Ala-D-Ala) + di-trans,poly-cis-Undecaprenyl phosphate <=> UMP + MurAc(oyl-L-Ala-D-gamma-Glu-L-Lys-D-Ala-D-Ala)-diphospho-undecaprenol (R05629, EC 2.7.8.13). Catalysed by phospho-N-acetylmuramoyl-pentapeptide-transferase: D781_0712.
  MurAc(oyl-L-Ala-D-gamma-Glu-L-Lys-D-Ala-D-Ala)-diphospho-undecaprenol => Undecaprenyl-diphospho-N-acetylmuramoyl-(N-acetylglucosamine)-L-alanyl-gamma-D-glutamyl-L-lysyl-D-alanyl-D-alanine. MurAc(oyl-L-Ala-D-gamma-Glu-L-Lys-D-Ala-D-Ala)-diphospho-undecaprenol + UDP-N-acetyl-alpha-D-glucosamine <=> Undecaprenyl-diphospho-N-acetylmuramoyl-(N-acetylglucosamine)-L-alanyl-gamma-D-glutamyl-L-lysyl-D-alanyl-D-alanine + UDP (R05662, EC 2.4.1.227). Catalysed by UDP-N-acetylglucosamine--N-acetylmuramyl-(pentapeptide) pyrophosphoryl-undecaprenol N-acetylglucosamine transferase: D781_0715.
  UDP-N-acetylmuramoyl-L-alanyl-D-glutamate => UDP-N-acetylmuramoyl-L-alanyl-gamma-D-glutamyl-meso-2,6-diaminopimelate. ATP + UDP-N-acetylmuramoyl-L-alanyl-D-glutamate + meso-2,6-Diaminoheptanedioate <=> ADP + Orthophosphate + UDP-N-acetylmuramoyl-L-alanyl-gamma-D-glutamyl-meso-2,6-diaminopimelate (R02788, EC 6.3.2.13). Catalysed by UDP-N-acetylmuramoyl-L-alanyl-D-glutamate--2,6-diaminopimelate ligase: D781_0710.
  UDP-N-acetylmuramoyl-L-alanyl-gamma-D-glutamyl-meso-2,6-diaminopimelate + D-Alanyl-D-alanine => UDP-N-acetylmuramoyl-L-alanyl-D-glutamyl-6-carboxy-L-lysyl-D-alanyl-D-alanine. ATP + UDP-N-acetylmuramoyl-L-alanyl-gamma-D-glutamyl-meso-2,6-diaminopimelate + D-Alanyl-D-alanine <=> ADP + Orthophosphate + UDP-N-acetylmuramoyl-L-alanyl-D-glutamyl-6-carboxy-L-lysyl-D-alanyl-D-alanine (R04617, EC 6.3.2.10). Catalysed by UDP-N-acetylmuramoyl-tripeptide--D-alanyl-D-alanine ligase: D781_0711.
  UDP-N-acetylmuramoyl-L-alanyl-D-glutamyl-6-carboxy-L-lysyl-D-alanyl-D-alanine + di-trans,poly-cis-Undecaprenyl phosphate => Undecaprenyl-diphospho-N-acetylmuramoyl-L-alanyl-D-glutamyl-meso-2,6-diaminopimeloyl-D-alanyl-D-alanine. UDP-N-acetylmuramoyl-L-alanyl-D-glutamyl-6-carboxy-L-lysyl-D-alanyl-D-alanine + di-trans,poly-cis-Undecaprenyl phosphate <=> UMP + Undecaprenyl-diphospho-N-acetylmuramoyl-L-alanyl-D-glutamyl-meso-2,6-diaminopimeloyl-D-alanyl-D-alanine (R05630, EC 2.7.8.13). Catalysed by phospho-N-acetylmuramoyl-pentapeptide-transferase: D781_0712.
  Undecaprenyl-diphospho-N-acetylmuramoyl-L-alanyl-D-glutamyl-meso-2,6-diaminopimeloyl-D-alanyl-D-alanine => Undecaprenyl-diphospho-N-acetylmuramoyl-(N-acetylglucosamine)-L-alanyl-D-glutamyl-meso-2,6-diaminopimeloyl-D-alanyl-D-alanine. Undecaprenyl-diphospho-N-acetylmuramoyl-L-alanyl-D-glutamyl-meso-2,6-diaminopimeloyl-D-alanyl-D-alanine + UDP-N-acetyl-alpha-D-glucosamine <=> Undecaprenyl-diphospho-N-acetylmuramoyl-(N-acetylglucosamine)-L-alanyl-D-glutamyl-meso-2,6-diaminopimeloyl-D-alanyl-D-alanine + UDP (R05032, EC 2.4.1.227). Catalysed by UDP-N-acetylglucosamine--N-acetylmuramyl-(pentapeptide) pyrophosphoryl-undecaprenol N-acetylglucosamine transferase: D781_0715.
  UDP-N-acetyl-3-(1-carboxyvinyl)-D-glucosamine => UDP-N-acetylmuramate. UDP-N-acetylmuramate + NADP+ <=> UDP-N-acetyl-3-(1-carboxyvinyl)-D-glucosamine + NADPH + H+ (R03192, EC 1.3.1.98). Catalysed by UDP-N-acetylmuramate dehydrogenase: D781_0239.
  D-Alanine <=> D-Alanyl-D-alanine. ATP + 2 D-Alanine <=> ADP + Orthophosphate + D-Alanyl-D-alanine (R01150, EC 6.3.2.4). Catalysed by D-alanine-D-alanine ligase: D781_0717, D781_1282.
  trans,trans-Farnesyl diphosphate => di-trans,poly-cis-Undecaprenyl diphosphate. trans,trans-Farnesyl diphosphate + 8 Isopentenyl diphosphate <=> di-trans,poly-cis-Undecaprenyl diphosphate + 8 Diphosphate (R06447, EC 2.5.1.31). Catalysed by undecaprenyl diphosphate synthase: D781_3523.
  di-trans,poly-cis-Undecaprenyl diphosphate => di-trans,poly-cis-Undecaprenyl phosphate. di-trans,poly-cis-Undecaprenyl diphosphate + H2O <=> di-trans,poly-cis-Undecaprenyl phosphate + Orthophosphate (R05627, EC 3.6.1.27). Catalysed by undecaprenyl-diphosphatase: D781_4016; undecaprenyl-diphosphatase: D781_1547.

## Other genes on the map
  D781_4074: monofunctional biosynthetic peptidoglycan transglycosylase [K03814; EC 2.4.99.28]
  D781_4331: penicillin-binding protein, 1A family [K05366; EC 2.4.99.28, 3.4.16.4]
  D781_3705: penicillin-binding protein 1B [K05365; EC 2.4.99.28, 3.4.16.4]
  D781_0714: cell division-specific peptidoglycan biosynthesis regulator FtsW [K03588; EC 2.4.99.28]
  D781_1117: cell elongation-specific peptidoglycan biosynthesis regulator RodA [K05837; EC 2.4.99.28]
  D781_1118: penicillin-binding protein 2 [K05515; EC 3.4.16.4]
  D781_2199: penicillin-binding protein 2 [K05515; EC 3.4.16.4]
  D781_0709: cell division protein FtsI/penicillin-binding protein 2 [K03587; EC 3.4.16.4]
  D781_2200: cell division protein FtsI/penicillin-binding protein 2 [K03587; EC 3.4.16.4]
  D781_1115: D-alanyl-D-alanine carboxypeptidase [K07258; EC 3.4.16.4]
  D781_1542: D-alanyl-D-alanine carboxypeptidase [K07258; EC 3.4.16.4]
  D781_2109: D-alanyl-D-alanine carboxypeptidase [K07258; EC 3.4.16.4]
  D781_0382: D-alanyl-D-alanine carboxypeptidase, serine-type, PBP4 family [K07259; EC 3.4.16.4, 3.4.21.-]
